output_pathwaytools_LF82 (PaulineGHG/aucomana): superpathway of pyrimidine deoxyribonucleotides de novo biosynthesis (E. coli)
Organism: an organism or community that the file does not name
11 reactions and 10 genes.

1. ribonucleoside-diphosphate reductase 2
   CDP + a reduced thioredoxin => dCDP + an oxidized thioredoxin + H2O  (cytosol)
   Genes: (LF82_1514) or (LF82_1515) or (LF82_1511) or (LF82_1512)

2. Nucleoside diphosphate kinase
   dCDP + ATP => dCTP + ADP  (cytosol)
   Genes: LF82_1474

3. Deoxycytidine triphosphate deaminase
   H+ + dCTP + H2O => ammonium + dUTP  (cytosol)
   Genes: LF82_0443

4. Deoxyuridine 5'-triphosphate nucleotidohydrolase
   dUTP + H2O => H+ + dUMP + diphosphate  (cytosol)
   Genes: LF82_0534

5. Thymidylate synthase
   a 5,10-methylenetetrahydrofolate + dUMP => dTMP + a 7,8-dihydrofolate  (cytosol)
   Genes: LF82_2267

6. Thymidylate kinase
   ATP + dTMP => ADP + dTDP  (cytosol)
   Genes: LF82_2273

7. Nucleoside diphosphate kinase
   dTDP + ATP => dTTP + ADP  (cytosol)
   Genes: LF82_1474

8. Anaerobic ribonucleoside-triphosphate reductase
   formate + CTP + H+ => dCTP + CO2 + H2O  (cytosol)
   Genes: LF82_1513

9. Anaerobic ribonucleoside-triphosphate reductase
   formate + UTP + H+ => dUTP + CO2 + H2O  (cytosol)
   Genes: LF82_1513

10. ribonucleoside-diphosphate reductase 2
   UDP + a reduced thioredoxin => dUDP + an oxidized thioredoxin + H2O  (cytosol)
   Genes: (LF82_1511) or (LF82_1515) or (LF82_1514) or (LF82_1512)

11. Nucleoside diphosphate kinase
   dUDP + ATP => dUTP + ADP  (cytosol)
   Genes: LF82_1474